One subsystem of AGORA2 Streptococcus sanguinis SK678, a genome-scale metabolic model of Streptococcus sanguinis SK678, version 2.01: 8 reactions and 9 genes.

reaction | equation | compartment | EC | gene rule | PMID
D-Glutamate hydro-lyase (cyclizing) | D-Glutamate <=> 5-Oxo-D-proline + H2O | cytosol | - | pheA [WP_002900049.1] or HMPREF9392_RS03475 | -
glutamate racemase | D-Glutamate <=> L-glutamate | cytosol | 5.1.1.3 | 888819.3.1810.peg | -
L-Alanine Transaminase | 2-Oxoglutarate + L-alanine <=> L-glutamate + Pyruvate | cytosol | 2.6.1.2 | 888819.3.677.peg | -
ATP:L-glutamate 1-phosphotransferase | ATP + L-glutamate + H+ <=> ADP + L-Glutamyl 1-phosphate | cytosol | - | HMPREF9392_RS00665 or WP_002903435.1 | -
Glutamine Synthetase | ATP + L-glutamate + Ammonium => ADP + L-glutamine + H+ + phosphate | cytosol | 6.3.1.2 | 888819.3.2086_18.peg | -
L-Glutamate:NADP+ oxidoreductase (transaminating) | 2 L-glutamate + NADP+ <=> 2-Oxoglutarate + L-glutamine + H+ + NADPH | cytosol | 1.4.1.13 | HMPREF9392_RS02190 and unknown gene | -
glutamate dehydrogenase (NADP) | L-glutamate + H2O + NADP+ <=> 2-Oxoglutarate + H+ + NADPH + Ammonium | cytosol | 1.4.1.4 | 888819.3.2025_8.peg | -
1-pyrroline-5-carboxylate dehydrogenase | 1-Pyrroline-5-carboxylate + 2 H2O + NAD+ => L-glutamate + H+ + NADH | cytosol | 1.5.1.12 | - | -

Genes: 888819.3.677.peg, HMPREF9392_RS00665, WP_002903435.1, 888819.3.2086_18.peg, 888819.3.2025_8.peg, pheA, HMPREF9392_RS03475, HMPREF9392_RS02190, 888819.3.1810.peg

Subsystem: Glutamate metabolism